bin49.mdl (vicru93/Community-scale-metabolic-modelling-in-AD): Lysine degradation
Organism: an organism or community that the file does not name
4 reactions and 8 genes.
The model file names no subsystems; reactions are grouped by the subsystem or pathway that their identifiers have in BiGG, VMH, KEGG or MetaCyc, so a group may be only a fragment of its pathway.

reaction | equation | compartment | EC | gene rule | PMID
rxn00321_c0: L-Lysine 2,3-aminomutase | L-Lysine ⇌ L-beta-Lysine | cytosol | 5.4.3.2 | bin49.fa_assembly.RAST.CDS.88 and bin49.fa_assembly.RAST.CDS.88_mRNA | -
rxn02344_c0: (3S)-3,6-Diaminohexanoate 5,6-aminomutase | L-beta-Lysine ⇌ (3S,5S)-3,5-Diaminocaproate | cytosol | 5.4.3.3 | bin49.fa_assembly.RAST.CDS.697 and bin49.fa_assembly.RAST.CDS.696 | -
rxn00994_c0: Butanoyl-CoA:acetoacetate CoA-transferase | Butyrate + Acetoacetyl-CoA → Butyryl-CoA + Acetoacetate | cytosol | 2.8.3.9 | (bin49.fa_assembly.RAST.CDS.698 and bin49.fa_assembly.RAST.CDS.698_mRNA) or (bin49.fa_assembly.RAST.CDS.1961 and bin49.fa_assembly.RAST.CDS.1961_mRNA) | -
rxn02916_c0: 6-Amino-2-oxohexanoate cyclation | 2-Oxo-6-aminocaproate → H2O + H+ + delta1-Piperideine-2-carboxylate | cytosol | - | - | -